Enterococcus faecalis ATCC 29212 (maitevs/proyecto_redes): Alternate Carbon Metabolism
Organism: Enterococcus faecalis ATCC 29212
58 reactions and 127 genes.
The model file names no subsystems; reactions are grouped by the subsystem or pathway that their identifiers have in BiGG, VMH, KEGG or MetaCyc, so a group may be only a fragment of its pathway.

1. 5-dehydro-D-gluconate reductase, EC 1.1.1, 1.1.1.69
   5-Dehydro-D-gluconate + H+ + NADPH <-> D-gluconate + NADP+  (cytosol)
   Genes: WP_010707858.1

2. Gluconokinase, EC 2.7.1.12
   ATP-energy + D-gluconate -> 6-Phospho-D-gluconate + ADP + H+  (cytosol)
   Genes: BQ6123_RS13190 or BQ6123_RS13190

3. Alcohol dehydrogenase (butanol), EC 1.1.1, 1.1.1.-
   Butanol + NAD+ <-> Butanal + H+ + NADH  (cytosol)
   Genes: BQ6123_RS10515 and unknown gene

4. Adenosine hydrolase, EC 3.2.2.1, 3.2.2.7, 3.2.2.8
   Adenosine + H2O -> Adenine + D-ribose  (cytosol)
   Genes: WP_002367139.1 or BQ6123_RS03790

5. Ribokinase, EC 2.7.1.15
   ATP-energy + D-ribose -> ADP + H+ + Alpha-D-ribose 5-phosphate  (cytosol)
   Genes: BQ6123_RS12585 or WP_010713779.1

6. Phosphopentomutase, EC 5.4.2, 5.4.2.2, 5.4.2.7
   Alpha-D-ribose 1-phosphate <-> Alpha-D-ribose 5-phosphate  (cytosol)
   Genes: (BQ6123_RS10550 or WP_002373817.1) or (BQ6123_RS05285 or WP_033625550.1 or BQ6123_RS11645 or WP_075578602.1)

7. L-arabinose isomerase, EC 5.3.1.4, 5.3.1.5
   L-arabinose <-> L-Ribulose  (cytosol)
   Genes: BQ6123_RS08770 or WP_002356580.1

8. Beta-fructofuranosidase, EC 3.2.1.26
   H2O + Sucrose 6-phosphate -> D-Fructose + D-Glucose 6-phosphate  (cytosol)

9. Xylose isomerase, EC 5.3.1.5
   D-glucose <-> D-Fructose  (cytosol)
   Genes: BQ6123_RS01870 or WP_002357685.1

10. Hexokinase (D-Fructose:ATP), EC 2.7.1.1, 2.7.1.4
   ATP-energy + D-Fructose -> ADP + D-Fructose 6-phosphate + H+  (cytosol)
   Genes: WP_010713508.1 or BQ6123_RS00655

11. Mannose-6-Phosphate Isomerase, EC 5.3.1.8
   D-Mannose 6-phosphate <-> D-Fructose 6-phosphate  (cytosol)
   Genes: WP_002356580.1 or BQ6123_RS08770

12. Mannitol-1-phosphate 5-dehydrogenase, EC 1.1.1.17
   D-Mannitol 1-phosphate + NAD+ <-> D-Fructose 6-phosphate + H+ + NADH  (cytosol)
   Genes: (BQ6123_RS07285 or WP_002355280.1) or (WP_002355280.1 or BQ6123_RS07285)

13. Sorbitol-6-phosphate dehydrogenase, EC 1.1.1.140
   NAD+ + D-Sorbitol 6-phosphate <-> D-Fructose 6-phosphate + H+ + NADH  (cytosol)
   Genes: (WP_002355987.1 or BQ6123_RS11370) or (BQ6123_RS11370 or WP_002355987.1)

14. Phosphoglucomutase, EC 5.4.2.2, 5.4.2.5, 5.4.2.8
   D-Glucose 1-phosphate <-> D-Glucose 6-phosphate  (cytosol)
   Genes: WP_002419970.1 or (WP_033625550.1 or WP_075578602.1 or BQ6123_RS11645 or BQ6123_RS05285)

15. B-galactosidase, EC 3.2.1.108, 3.2.1.23
   H2O + Lactose -> D-Galactose + D-glucose  (cytosol)
   Genes: (BQ6123_RS03425 or WP_075578613.1 or WP_010775899.1) or (WP_010775899.1 or WP_075578613.1 or BQ6123_RS03425)

16. Xylose isomerase, EC 5.3.1.5
   Aldehydo-D-xylose <-> D-xylulose  (cytosol)
   Genes: BQ6123_RS01870 or WP_002357685.1

17. Arabinose-5-phosphate isomerase, EC 5.3.1.13
   D-ribulose 5-phosphate(2-) <-> D-Arabinose 5-phosphate  (cytosol)
   Genes: BQ6123_RS07220

18. Alcohol dehydrogenase (glycerol), EC 1.1.1.21, 1.1.1.72
   D-Glyceraldehyde + H+ + NADH <-> Glycerol + NAD+  (cytosol)
   Genes: WP_002401114.1 or WP_002361859.1 or BQ6123_RS02595 or BQ6123_RS03520 or WP_010707222.1 or BQ6123_RS05570

19. Glycerol dehydrogenase, EC 1.1.1.6
   Glycerol + NAD+ -> Glycerone + H+ + NADH  (cytosol)
   Genes: (BQ6123_RS05590 or BQ6123_RS11730 or WP_002363858.1 or BQ6123_RS01570) or (BQ6123_RS11730 or BQ6123_RS05590 or WP_002363858.1 or BQ6123_RS01570)

20. Dihydroxyacetone phosphotransferase, EC 2.7.1.121
   Glycerone + Phosphoenolpyruvate -> Dihydroxyacetone phosphate + Pyruvate  (cytosol)
   Genes: BQ6123_RS01575 or BQ6123_RS01575 or BQ6123_RS01585 or BQ6123_RS01580

21. Alkaline Phosphatase, EC 3.1.3, 3.1.3.1, 3.1.3.2
   Dihydroxyacetone phosphate + H2O -> Glycerone + phosphate  (cytosol)
   Genes: WP_002360109.1 or BQ6123_RS12640 or WP_075578764.1

22. Rhamnulose-1-phosphate aldolase, EC 4.1.2.19
   L-Rhamnulose 1-phosphate <-> Dihydroxyacetone phosphate + (S)-lactaldehyde  (cytosol)
   Genes: BQ6123_RS07175 or WP_075551733.1

23. Tagatose-bisphosphate aldolase, EC 4.1.2.40
   D-Tagatose 1,6-biphosphate <-> Dihydroxyacetone phosphate + Glyceraldehyde 3-phosphate  (cytosol)
   Genes: BQ6123_RS03435 or BQ6123_RS06570

24. 2-dehydro-3-deoxy-6-phosphogalactonate aldolase, EC 4.1.2.21, 4.1.2.55
   2-Dehydro-3-deoxy-D-galactonate 6-phosphate <-> Glyceraldehyde 3-phosphate + Pyruvate  (cytosol)
   Genes: BQ6123_RS13750 or WP_002372599.1

25. Lactaldehyde Dehydrogenase, EC 1.2.1.22
   H2O + (S)-lactaldehyde + NAD+ -> 2 H+ + L-lactate + NADH  (cytosol)
   Genes: BQ6123_RS10200

26. Glycerol Kinase, EC 2.7.1.30
   ATP-energy + Glycerol -> ADP + Glycerol 3-phosphate + H+  (cytosol)
   Genes: BQ6123_RS03825 or WP_002357138.1

27. Glycerol-3-phosphate dehydrogenase (NADP), EC 1.1.1.94
   Glycerol 3-phosphate + NADP+ -> Dihydroxyacetone phosphate + H+ + NADPH  (cytosol)
   Genes: BQ6123_RS03145 or BQ6123_RS03145

28. Phosphomannomutase, EC 5.4.2.8
   D-Mannose 1-phosphate <-> D-Mannose 6-phosphate  (cytosol)
   Genes: BQ6123_RS09410

29. UDPglucose 4-Epimerase, EC 5.1.3.2
   UDPglucose <-> UDP-D-galactose(2-)  (cytosol)
   Genes: BQ6123_RS04715 or BQ6123_RS07835 or BQ6123_RS00150 or BQ6123_RS06845 or WP_010713920.1

30. UDPglucose-Hexose-1-Phosphate Uridylyltransferase, EC 2.7.7.12
   D-galactopyranose 1-phosphate + UDPglucose <-> D-Glucose 1-phosphate + UDP-D-galactose(2-)  (cytosol)

31. 2-Inosose dehydratase, EC 4.2.1.44
   2-Inosose -> D-2,3-Diketo 4-deoxy-epi-inositol + H2O  (cytosol)
   Genes: BQ6123_RS09790

32. Arbutin 6-phosphate glucohydrolase, EC 3.2.1.86
   Arbutin 6-phosphate + H2O -> D-Glucose 6-phosphate + Hydroquinone  (cytosol)
   Genes: BQ6123_RS13250 or BQ6123_RS00970 or WP_010713615.1 or WP_002355206.1 or BQ6123_RS02430 or WP_002382651.1 or BQ6123_RS08735 or WP_010713431.1 or WP_075578775.1 or BQ6123_RS07710 or BQ6123_RS01835 or BQ6123_RS07715 or BQ6123_RS07610 or BQ6123_RS12795

33. 6-phospho-beta-glucosidase
   6-Phospho-beta-D-glucosyl-(1,4)-D-glucose + H2O -> D-Glucose 6-phosphate + D-glucose  (cytosol)
   Genes: (BQ6123_RS12795 or BQ6123_RS07610 or BQ6123_RS07715 or WP_075578775.1 or BQ6123_RS07710 or WP_010713431.1 or BQ6123_RS01835 or WP_002355206.1 or WP_002382651.1 or BQ6123_RS08735 or BQ6123_RS02430 or BQ6123_RS00970 or WP_010713615.1 or BQ6123_RS13250) or (BQ6123_RS12795 or BQ6123_RS07715 or BQ6123_RS07610 or WP_010713431.1 or WP_075578775.1 or BQ6123_RS07710 or BQ6123_RS01835 or WP_002355206.1 or BQ6123_RS02430 or WP_002382651.1 or BQ6123_RS08735 or BQ6123_RS00970 or WP_010713615.1 or BQ6123_RS13250)

34. Galactarate dehydratase, EC 4.2.1.42
   D-Galactarate -> 5-Dehydro-4-deoxy-D-glucarate + H2O  (cytosol)
   Genes: WP_002359895.1 or WP_002378507.1 or BQ6123_RS10045 or BQ6123_RS04745

35. Glucarate dehydratase, EC 4.2.1.40
   D-glucarate(2-) -> 5-Dehydro-4-deoxy-D-glucarate + H2O  (cytosol)
   Genes: WP_010775986.1

36. Maltose O-acetyltransferase, EC 2.3.1.79
   Acetyl-CoA + Maltose <-> Acetyl-maltose + CoA  (cytosol)
   Genes: BQ6123_RS12565 or BQ6123_RS00130 or BQ6123_RS10220

37. D-mannonate hydrolyase, EC 4.2.1.8
   D-Mannonate -> 2-Dehydro-3-deoxy-D-gluconate + H2O  (cytosol)
   Genes: WP_002388613.1 or BQ6123_RS11755

38. 2-dehydro-3-deoxygluconokinase, EC 2.7.1.178, 2.7.1.45
   2-Dehydro-3-deoxy-D-gluconate + ATP-energy -> 2-Dehydro-3-deoxy-D-gluconate 6-phosphate + ADP + H+  (cytosol)
   Genes: BQ6123_RS07225 or BQ6123_RS07870

39. 2-Oxobutanoate formate lyase, EC 2.3.1, 2.3.1.54
   2-Oxobutanoate + CoA -> Formate + Propionyl-CoA  (cytosol)
   Genes: BQ6123_RS02495

40. Phosphate acetyltransferase, EC 2.3.1.222, 2.3.1.8
   phosphate + Propionyl-CoA -> CoA + Propanoyl phosphate  (cytosol)
   Genes: BQ6123_RS05315 or WP_002355836.1

41. Propionate kinase, EC 2.7.2.15
   ADP + Propanoyl phosphate <-> ATP-energy + Propionate  (cytosol)
   Genes: BQ6123_RS04105 or WP_002357064.1

42. Hexokinase (D-Mannose:ATP), EC 2.7.1.1, 2.7.1.7
   ATP-energy + D-Mannose -> ADP + H+ + D-Mannose 6-phosphate  (cytosol)

43. 2-Deoxy-5-Keto-D-gluconate kinase, EC 2.7.1.92
   ATP-energy + 2-deoxy-5-keto-D-gluconic acid -> ADP + 6-phosphonato-5-dehydro-2-deoxy-D-gluconate(3-) + H+  (cytosol)
   Genes: BQ6123_RS09760 and (WP_002372122.1 or BQ6123_RS09770)

44. Fructose-1-phosphate kinase, EC 2.7.1.56
   ATP-energy + D-Fructose 1-phosphate -> ADP + D-Fructose 1,6-bisphosphate + H+  (cytosol)
   Genes: ((BQ6123_RS06460 or WP_010775586.1 or BQ6123_RS06585 or WP_010713883.1) and (BQ6123_RS03430 or WP_010707483.1 or BQ6123_RS06585)) or (WP_010775714.1 or BQ6123_RS00145)

45. Phosphofructokinase, EC 2.7.1.11, 2.7.1.144, 2.7.1.56
   ATP-energy + D-Tagatose 6-phosphate -> ADP + H+ + D-Tagatose 1,6-biphosphate  (cytosol)
   Genes: ((BQ6123_RS06585 or BQ6123_RS03430 or WP_010707483.1) and (BQ6123_RS06585 or WP_010775586.1 or BQ6123_RS06460 or WP_010713883.1)) or BQ6123_RS04805 or BQ6123_RS06355 or (WP_010775714.1 or BQ6123_RS00145)

46. N-Acetyl-D-Mannosamine Kinase, EC 2.7.1.60
   N-acetyl-D-mannosamine + ATP-energy -> N-acetyl-D-mannosamine 6-phosphate(2-) + ADP + H+  (cytosol)
   Genes: WP_002365792.1

47. N-acetylmannosamine 6-phosphate epimerase, EC 5.1.3.9
   N-acetyl-D-mannosamine 6-phosphate(2-) <-> N-acetyl-D-glucosamine 6-phosphate(2-)  (cytosol)
   Genes: WP_002370615.1

48. N-Acetylglucosamine-6-Phosphate Deacetylase, EC 3.5.1.25
   N-acetyl-D-glucosamine 6-phosphate(2-) + H2O -> Acetate + D-Glucosamine 6-phosphate  (cytosol)
   Genes: BQ6123_RS01355 or BQ6123_RS12970 or WP_002409180.1 or WP_002357814.1

49. Glucosamine-6-Phosphate Deaminase, EC 3.5.99.6
   D-Glucosamine 6-phosphate + H2O -> D-Fructose 6-phosphate + Ammonium  (cytosol)
   Genes: BQ6123_RS07095 or WP_002355352.1 or BQ6123_RS07015 or WP_002355326.1

50. Deoxyribokinase, EC 2.7.1.15
   ATP-energy + 2-deoxy-D-ribose -> 2-deoxy-D-ribose 5-phosphate(2-) + ADP + H+  (cytosol)
   Genes: WP_010713779.1 or BQ6123_RS12585

51. Rhamnulokinase, EC 2.7.1.5
   ATP-energy + L-Rhamnulose -> ADP + H+ + L-Rhamnulose 1-phosphate  (cytosol)
   Genes: WP_010713576.1 or BQ6123_RS07185

52. Phosphoglycolate Phosphatase, EC 3.1.3.18
   2-phosphonatoglycolate(3-) + H2O -> Glycolate + phosphate  (cytosol)
   Genes: BQ6123_RS12170

53. L-rhamnose isomerase, EC 5.3.1.14
   L-Rhamnose <-> L-Rhamnulose  (cytosol)
   Genes: (BQ6123_RS07180 or WP_002355309.1) or (WP_002355309.1 or BQ6123_RS07180)

54. Trehalose-6-phosphate hydrolase, EC 3.2.1.122, 3.2.1.93
   H2O + Alpha,alpha-Trehalose 6-phosphate -> D-Glucose 6-phosphate + D-glucose  (cytosol)
   Genes: BQ6123_RS03850

55. Ureidoglycolate dehydrogenase, EC 1.1.1.154, 1.1.1.350
   NAD+ + (S)-Ureidoglycolate -> H+ + NADH + Oxalureate  (cytosol)
   Genes: WP_002413499.1 or WP_002413499.1

56. Gamma-glutamyl-gamma aminobutyric acid dehydrogenase, EC 1.2.1.-
   Gamma-glutamyl-gamma-butyraldehyde + H2O + NADP+ <-> Gamma-glutamyl-gamma aminobutyric acid + 2 H+ + NADPH  (cytosol)
   Genes: BQ6123_RS00675 or WP_010713505.1

57. 4-hydroxy-2-oxopentanoate aldolase, EC 4.1.2, 4.1.2.n4, 4.1.3.39
   4-Hydroxy-2-oxopentanoate -> Acetaldehyde + Pyruvate  (cytosol)
   Genes: WP_029692683.1 or WP_029692683.1

58. Aldehyde Dehydrogenase (Acetaldehyde, NAD), EC 1.2.1.3, 1.2.1.5
   Acetaldehyde + H2O + NAD+ -> Acetate + 2 H+ + NADH  (cytosol)
   Genes: WP_002361555.1 or WP_002357511.1

Genes: WP_002360109.1, BQ6123_RS12640, WP_075578764.1, WP_010707858.1, BQ6123_RS10515, WP_002370615.1, BQ6123_RS09760, WP_002372122.1, BQ6123_RS09770, BQ6123_RS01575, BQ6123_RS01585, BQ6123_RS01580, BQ6123_RS06460, WP_010775586.1, BQ6123_RS06585, WP_010713883.1, BQ6123_RS03430, WP_010707483.1, WP_010775714.1, BQ6123_RS00145, BQ6123_RS04805, BQ6123_RS06355, WP_002367139.1, BQ6123_RS03790, BQ6123_RS08770, WP_002356580.1, BQ6123_RS03425, WP_075578613.1, WP_010775899.1, BQ6123_RS01870, WP_002357685.1, BQ6123_RS07220, WP_002401114.1, WP_002361859.1, BQ6123_RS02595, BQ6123_RS03520, WP_010707222.1, BQ6123_RS05570, BQ6123_RS03145, WP_002419970.1, WP_033625550.1, WP_075578602.1, BQ6123_RS11645, BQ6123_RS05285, BQ6123_RS09410, BQ6123_RS04105, WP_002357064.1, BQ6123_RS10550, WP_002373817.1, BQ6123_RS05315, WP_002355836.1, BQ6123_RS04715, BQ6123_RS07835, BQ6123_RS00150, BQ6123_RS06845, WP_010713920.1, BQ6123_RS13190, BQ6123_RS12585, WP_010713779.1, BQ6123_RS09790, BQ6123_RS13250, BQ6123_RS00970, WP_010713615.1, WP_002355206.1, BQ6123_RS02430, WP_002382651.1, BQ6123_RS08735, WP_010713431.1, WP_075578775.1, BQ6123_RS07710, BQ6123_RS01835, BQ6123_RS07715, BQ6123_RS07610, BQ6123_RS12795, BQ6123_RS01355, BQ6123_RS12970, WP_002409180.1, WP_002357814.1, WP_002361555.1, WP_002357511.1, WP_002365792.1, BQ6123_RS07095, WP_002355352.1, BQ6123_RS07015, WP_002355326.1, WP_002359895.1, WP_002378507.1, BQ6123_RS10045, BQ6123_RS04745, WP_010775986.1, BQ6123_RS05590, BQ6123_RS11730, WP_002363858.1, BQ6123_RS01570, BQ6123_RS03825, WP_002357138.1, WP_010713508.1, BQ6123_RS00655, BQ6123_RS10200, BQ6123_RS07285, WP_002355280.1, BQ6123_RS12565, BQ6123_RS00130, BQ6123_RS10220, WP_002388613.1, BQ6123_RS11755, BQ6123_RS02495, BQ6123_RS12170, BQ6123_RS07180, WP_002355309.1, WP_010713576.1, BQ6123_RS07185, BQ6123_RS07175, WP_075551733.1, WP_002355987.1, BQ6123_RS11370, BQ6123_RS03850, WP_002413499.1, BQ6123_RS13750, WP_002372599.1, BQ6123_RS00675, WP_010713505.1, WP_029692683.1, BQ6123_RS03435, BQ6123_RS06570, BQ6123_RS07225, BQ6123_RS07870